LLm1 (Chrats-Melkonian/mi_cheese): Alternate Carbon Metabolism
Organism: an organism or community that the file does not name
84 reactions and 59 genes.
The model file names no subsystems; reactions are grouped by the subsystem or pathway that their identifiers have in BiGG, VMH, KEGG or MetaCyc, so a group may be only a fragment of its pathway.

- (S)-Propane-1,2-diol [extracellular space] <=> (S)-Propane-1,2-diol [cytosol]. S-Propane-1,2-diol facilitated transport, no gene assigned.
- H2O + 2-Hydroxyhepta-2-4-dienedioate => 2,4-Dihydroxyhept-2-enedioate in the cytosol. 2hh24dd hydratase, no gene assigned.
- 2,4-Dihydroxyhept-2-enedioate => Pyruvate + Succinic semialdehyde in the cytosol. 2,4-dihydroxyhept-2-ene-1,7-dioic acid aldolase (EC 4.1.2.52), no gene assigned.
- Methylisocitrate <=> Pyruvate + Succinate in the cytosol. Methylisocitrate lyase (EC 4.1.3.30), no gene assigned.
- 5-Dehydro-D-gluconate + H+ + NADPH <=> D-Gluconate + NADP+ in the cytosol. 5-dehydro-D-gluconate reductase (EC 1.1.1.69), encoded by CHCC10675_ID_32_121.
- ATP + D-Gluconate => 6-Phospho-D-gluconate + ADP + H+ in the cytosol. Gluconokinase (EC 2.7.1.12), encoded by CHCC10675_ID_59_10.
- D-Ribulose 5-phosphate <=> D-Arabinose 5-phosphate in the cytosol. Arabinose-5-phosphate isomerase (EC 5.3.1.13), no gene assigned.
- 1,4-alpha-D-glucan => Maltohexaose in the cytosol. Alpha-amylase, encoded by CHCC10675_ID_13_7.
- Maltose + Maltohexaose => D-Glucose + Maltoheptaose in the cytosol. Amylomaltase (maltohexaose) (EC 2.4.1.25), encoded by CHCC10675_ID_31_27 or CHCC10675_ID_31_28.
- D-Glucose <=> D-Fructose in the cytosol. Xylose isomerase (EC 5.3.1.5), encoded by CHCC10675_ID_11_18.
- ATP + D-Fructose => ADP + D-Fructose 6-phosphate + H+ in the cytosol. Hexokinase (D-fructose:ATP) (EC 2.7.1.4), encoded by CHCC10675_ID_11_40.
- D-Fructose 6-phosphate + H2O => D-Fructose + Phosphate in the cytosol. D-fructose 6-phosphate phosphatase, encoded by CHCC10675_ID_32_66.
- D-Mannitol 1-phosphate + NAD+ <=> D-Fructose 6-phosphate + H+ + NADH in the cytosol. Mannitol-1-phosphate 5-dehydrogenase (EC 1.1.1.17), encoded by CHCC10675_ID_32_28.
- D-Mannose 6-phosphate <=> D-Fructose 6-phosphate in the cytosol. Mannose-6-phosphate isomerase (EC 5.3.1.8), encoded by CHCC10675_ID_18_54.
- H2O + Maltoheptaose => D-Glucose + Maltohexaose in the cytosol. Maltodextrin glucosidase (maltoheptaose) (EC 3.2.1.20), encoded by CHCC10675_ID_29_94 or CHCC10675_ID_31_21.
- H2O + Maltohexaose => D-Glucose + Maltopentaose in the cytosol. Maltodextrin glucosidase (maltohexaose) (EC 3.2.1.20), encoded by CHCC10675_ID_29_94 or CHCC10675_ID_31_21.
- Maltose + Maltopentaose => D-Glucose + Maltohexaose in the cytosol. Amylomaltase (maltopentaose) (EC 2.4.1.25), encoded by CHCC10675_ID_31_27 or CHCC10675_ID_31_28.
- H2O + Maltopentaose => D-Glucose + Maltotetraose in the cytosol. Maltodextrin glucosidase (maltopentaose) (EC 3.2.1.74), encoded by CHCC10675_ID_29_94 or CHCC10675_ID_31_21.
- Maltose + Maltotetraose => D-Glucose + Maltopentaose in the cytosol. Amylomaltase (maltotetraose) (EC 2.4.1.25), encoded by CHCC10675_ID_31_27 or CHCC10675_ID_31_28.
- H2O + Maltotetraose => D-Glucose + Maltotriose in the cytosol. Maltodextrin glucosidase (maltotetraose), encoded by CHCC10675_ID_29_94 or CHCC10675_ID_31_21.
- Maltose + Maltotriose => D-Glucose + Maltotetraose in the cytosol. Amylomaltase (maltotriose) (EC 2.4.1.25), encoded by CHCC10675_ID_31_27 or CHCC10675_ID_31_28.
- H2O + Maltotriose => D-Glucose + Maltose in the cytosol. Maltodextrin glucosidase (maltotriose) (EC 3.2.1.20), encoded by CHCC10675_ID_29_94 or CHCC10675_ID_31_21.
- Trehalose <=> Maltose in the cytosol. Maltose trehalose isomerase (EC 5.4.99.16), no gene assigned.
- Arbutin 6-phosphate + H2O => D-Glucose 6-phosphate + Hydroquinone in the cytosol. Arbutin 6-phosphate glucohydrolase (EC 3.2.1.86), encoded by CHCC10675_ID_11_69 or CHCC10675_ID_32_152.
- D-Glucose 1-phosphate <=> D-Glucose 6-phosphate in the cytosol. Phosphoglucomutase (EC 5.4.2.5), encoded by CHCC10675_ID_10_54 or CHCC10675_ID_18_80.
- N-acetylmuramate 6-phosphate + H2O => N-Acetyl-D-glucosamine 6-phosphate + D-Lactate in the cytosol. N-acetylmuramate 6-phosphate hydrolase (EC 4.2.1.126), encoded by CHCC10675_ID_7_29.
- N-Acetyl-D-glucosamine 6-phosphate + H2O => Acetate + D-Glucosamine 6-phosphate in the cytosol. N-acetylglucosamine-6-phosphate deacetylase (EC 3.5.1.25), encoded by CHCC10675_ID_28_25.
- D-Glucosamine 6-phosphate + H2O => D-Fructose 6-phosphate + Ammonium in the cytosol. Glucosamine-6-phosphate deaminase (EC 3.5.99.6), encoded by CHCC10675_ID_48_53.
- N-Acetyl-D-mannosamine 6-phosphate <=> N-Acetyl-D-glucosamine 6-phosphate in the cytosol. N-acetylmannosamine 6-phosphate epimerase (EC 5.1.3.9), encoded by CHCC10675_ID_71_9.
- NAD+ + Butanol <=> Butanal + H+ + NADH in the cytosol. Alcohol dehydrogenase (butanol) (EC 1.1.1, 1.1.1.-), encoded by CHCC10675_ID_24_31.
- N-Acetyl-D-mannosamine + ATP => N-Acetyl-D-mannosamine 6-phosphate + ADP + H+ in the cytosol. N-acetyl-D-mannosamine kinase (EC 2.7.1.60), encoded by CHCC10675_ID_27_20.
- D Arabinose <=> D-Ribulose in the cytosol. L-fucose isomerase (EC 5.3.1.3), encoded by CHCC10675_ID_1_27.
- L-Arginine + H2O => L-Citrulline + Ammonium in the cytosol. Arginine deiminase (EC 3.5.3.6), encoded by CHCC10675_ID_22_117.
- H2O + 6pgg c => D-Glucose 6-phosphate + D-Glucose in the cytosol. 6-phospho-beta-glucosidase, encoded by CHCC10675_ID_32_152.
- ATP + Deoxyribose => 2-Deoxy-D-ribose 5-phosphate + ADP + H+ in the cytosol. Deoxyribokinase (EC 2.7.1.15), encoded by CHCC10675_ID_29_51.
- 2-Deoxy-D-ribose 5-phosphate => Acetaldehyde + Glyceraldehyde 3-phosphate in the cytosol. Deoxyribose-phosphate aldolase (EC 4.1.2.4), encoded by CHCC10675_ID_11_91.
- D-Tagatose 1,6-biphosphate <=> Dihydroxyacetone phosphate + Glyceraldehyde 3-phosphate in the cytosol. Tagatose-bisphosphate aldolase (EC 4.1.2.40), encoded by CHCC10675_ID_88_8.
- Glycerol 3-phosphate + NADP+ <=> Dihydroxyacetone phosphate + H+ + NADPH in the cytosol. Glycerol-3-phosphate dehydrogenase (NADP) (EC 1.1.1.94), encoded by CHCC10675_ID_28_28.
- L-Rhamnulose 1-phosphate <=> Dihydroxyacetone phosphate + L-Lactaldehyde in the cytosol. Rhamnulose-1-phosphate aldolase (EC 4.1.2.19), no gene assigned.
- H2O + L-Lactaldehyde + NAD+ => 2 H+ + L-Lactate + NADH in the cytosol. Lactaldehyde dehydrogenase (EC 1.2.1.22), encoded by CHCC10675_ID_24_31.
- 2-Deoxy-D-ribose 1-phosphate <=> 2-Deoxy-D-ribose 5-phosphate in the cytosol. Phosphopentomutase 2 (deoxyribose) (EC 5.4.2.7), encoded by CHCC10675_ID_2_8.
- Butanoyl-CoA + FAD + H2O + NAD+ => Acetoacetyl-CoA + FADH2 + H+ + NADH in the cytosol. Fatty acid oxidation (Butanoyl-CoA ), no gene assigned.
- H2O + Sucrose 6-phosphate => D-Fructose + D-Glucose 6-phosphate in the cytosol. Beta-fructofuranosidase (EC 3.2.1.26), no gene assigned.
- ATP + D-Fructose 1-phosphate => ADP + D-Fructose 1,6-bisphosphate + H+ in the cytosol. Fructose-1-phosphate kinase (EC 2.7.1.56), encoded by CHCC10675_ID_2_37.
- H2O + Melibiose => D-Galactose + D-Glucose in the cytosol. A-galactosidase (melibiose) (EC 3.2.1.22), encoded by CHCC10675_ID_31_21.
- ATP + D-Galactose <=> ADP + Alpha-D-Galactose 1-phosphate + H+ in the cytosol. Galactokinase (EC 2.7.1.6), encoded by CHCC10675_ID_22_63.
- Alpha-D-Galactose 1-phosphate + UDPglucose <=> D-Glucose 1-phosphate + UDPgalactose in the cytosol. UDPglucose--hexose-1-phosphate uridylyltransferase (EC 2.7.7.12), no gene assigned.
- UDPglucose <=> UDPgalactose in the cytosol. UDPglucose 4-epimerase (EC 5.1.3.2), encoded by CHCC10675_ID_22_59.
- D-Glucuronate <=> D-Fructuronate in the cytosol. Glucuronate isomerase (D-glucuronate) (EC 5.3.1.12), encoded by CHCC10675_ID_29_40.
- D-Mannonate + NAD+ <=> D-Fructuronate + H+ + NADH in the cytosol. Mannonate oxidoreductase (EC 1.1.1.57), encoded by CHCC10675_ID_29_44.
- D-Galacturonate <=> D-Tagaturonate in the cytosol. Glucuronate isomerase (D-galacturonate) (EC 5.3.1.12), encoded by CHCC10675_ID_29_40.
- H2O + Lactose => D-Galactose + D-Glucose in the cytosol. B-galactosidase (EC 3.2.1.23), encoded by CHCC10675_ID_22_60.
- H2O + Lactose => D-Galactose + D-Glucose in the periplasm. B-galactosidase (EC 3.2.1.23), no gene assigned.
- D-Mannonate => 2-Dehydro-3-deoxy-D-gluconate + H2O in the cytosol. D-mannonate hydrolyase (EC 4.2.1.8), encoded by CHCC10675_ID_29_43.
- 2-Dehydro-3-deoxy-D-gluconate + ATP => 2-Dehydro-3-deoxy-D-gluconate 6-phosphate + ADP + H+ in the cytosol. 2-dehydro-3-deoxygluconokinase (EC 2.7.1.45), encoded by CHCC10675_ID_29_39.
- 2-Oxobutanoate + CoA => Formate + Propanoyl-CoA in the cytosol. 2-Oxobutanoate formate lyase (EC 2.3.1.54), encoded by CHCC10675_ID_33_23 or CHCC10675_ID_39_25 or (CHCC10675_ID_33_23 and CHCC10675_ID_39_25).
- H2O + Oxaloacetate + Propanoyl-CoA => 2-Methylcitrate + CoA + H+ in the cytosol. 2-methylcitrate synthase (EC 2.3.3.5), encoded by CHCC10675_ID_33_17.
- 2-Methylcitrate => Cis-2-Methylaconitate + H2O in the cytosol. 2-methylcitrate dehydratase (EC 4.2.1.79), no gene assigned.
- Cis-2-Methylaconitate + H2O <=> Methylisocitrate in the cytosol. 2-methylisocitrate dehydratase (EC 4.2.1.99), encoded by CHCC10675_ID_33_16.
- Phosphate + Propanoyl-CoA => CoA + Propanoyl phosphate in the cytosol. Phosphate acetyltransferase (EC 2.3.1.8), encoded by CHCC10675_ID_29_70.
- ADP + Propanoyl phosphate <=> ATP + Propionate (n-C3:0) in the cytosol. Propionate kinase (EC 2.7.2.15), encoded by CHCC10675_ID_22_93 or CHCC10675_ID_22_94.
- ATP + CoA + Propionate (n-C3:0) => ADP + Phosphate + Propanoyl-CoA in the cytosol. Acetate-CoA ligase (ADP-forming) (EC 6.2.1.13), no gene assigned.
- ATP + D-Tagatose 6-phosphate => ADP + H+ + D-Tagatose 1,6-biphosphate in the cytosol. Phosphofructokinase (EC 2.7.1.56), encoded by CHCC10675_ID_28_24 or CHCC10675_ID_88_9.
- 2-Phosphoglycolate + H2O => Glycolate + Phosphate in the cytosol. Phosphoglycolate phosphatase (EC 3.1.3.18), encoded by CHCC10675_ID_17_11 or CHCC10675_ID_18_80 or CHCC10675_ID_23_23 or CHCC10675_ID_55_9.
- D-Mannose 1-phosphate <=> D-Mannose 6-phosphate in the cytosol. Phosphomannomutase (EC 5.4.2.8), encoded by CHCC10675_ID_27_66.
- H2O + D-Mannose 6-phosphate => D-Mannose + Phosphate in the cytosol. Mannose 6-phosphate phosphatase, encoded by CHCC10675_ID_32_66 or CHCC10675_ID_7_16.
- ATP + D-Mannose => ADP + H+ + D-Mannose 6-phosphate in the cytosol. Hexokinase (D-mannose:ATP) (EC 2.7.1.7), no gene assigned.
- Alpha-D-Ribose 1-phosphate <=> Alpha-D-Ribose 5-phosphate in the cytosol. Phosphopentomutase (EC 5.4.2, 5.4.2.2, 5.4.2.7), encoded by CHCC10675_ID_2_8.
- H2O + Alpha-D-Ribose 5-phosphate => Phosphate + D-Ribose in the cytosol. Ribose 5-phosphate phosphatase, encoded by CHCC10675_ID_32_66.
- ATP + D-Ribose => ADP + H+ + Alpha-D-Ribose 5-phosphate in the cytosol. Ribokinase (EC 2.7.1.15), encoded by CHCC10675_ID_29_51.
- L-Rhamnose <=> L-Rhamnulose in the cytosol. L-rhamnose isomerase (EC 5.3.1.14), no gene assigned.
- ATP + L-Rhamnulose => ADP + H+ + L-Rhamnulose 1-phosphate in the cytosol. Rhamnulokinase (EC 2.7.1.5), no gene assigned.
- H2O + Sucrose => D-Fructose + D-Glucose in the cytosol. Sucrose hydrolyzing enzyme (EC 3.2.1.48), encoded by CHCC10675_ID_29_94.
- H2O + Alpha,alpha'-Trehalose 6-phosphate => D-Glucose 6-phosphate + D-Glucose in the cytosol. Trehalose-6-phosphate hydrolase (EC 3.2.1.93), encoded by CHCC10675_ID_11_35 or CHCC10675_ID_29_94.
- H2O + Alpha,alpha'-Trehalose 6-phosphate => Phosphate + Trehalose in the cytosol. Trehalose-phosphatase (EC 3.1.3.12), encoded by CHCC10675_ID_10_58.
- 4-Methyl-2-oxopentanoate + CoA + Ferredoxin (oxidized form 4:2) <=> CO2 + H+ + Isovaleryl-CoA + Ferredoxin (reduced form 4:2) in the cytosol. 4-methyl-2-oxopentaoate dehydrogenase (ferredoxin), no gene assigned.
- 3-Methyl-2-oxobutanoate + CoA + Ferredoxin (oxidized form 4:2) <=> CO2 + H+ + Isobutyryl-CoA + Ferredoxin (reduced form 4:2) in the cytosol. 3-methyl-2-oxobutanoate dehydrogenase (ferredoxin), no gene assigned.
- (S)-3-Methyl-2-oxopentanoate + CoA + Ferredoxin (oxidized form 4:2) <=> CO2 + H+ + 2-Methylbutanoyl-CoA + Ferredoxin (reduced form 4:2) in the cytosol. 3-methyl-2-oxopentanoate dehydrogenase (ferredoxin), no gene assigned.
- D-Xylose <=> D-Xylulose in the cytosol. Xylose isomerase (EC 5.3.1.5), encoded by CHCC10675_ID_11_18.
- ATP + D-Xylulose => ADP + H+ + D-Xylulose 5-phosphate in the cytosol. Xylulokinase (EC 2.7.1.17), encoded by CHCC10675_ID_11_19 or CHCC10675_ID_11_20.
- Dihydroxyacetone + Phosphoenolpyruvate => Dihydroxyacetone phosphate + Pyruvate in the cytosol. Dihydroxyacetone phosphotransferase (EC 2.7.1.121), encoded by CHCC10675_ID_16_145 and CHCC10675_ID_16_146.
- Glycerol 3-phosphate + H2O => Glycerol + Phosphate in the cytosol. Glycerol-3-phosphatase (EC 3.1.3.21), encoded by CHCC10675_ID_32_66.
- Glycerol + NAD+ => Dihydroxyacetone + H+ + NADH in the cytosol. Glycerol dehydrogenase (EC 1.1.1.6), encoded by CHCC10675_ID_48_36.
- ATP + Glycerol => ADP + Glycerol 3-phosphate + H+ in the cytosol. Glycerol kinase (EC 2.7.1.30), encoded by CHCC10675_ID_37_7.